Cardiolipin Biosynthesis CL(a-15:0/18:0/19:0/22:0) (SMP0239761)

Organism: Homo sapiens
Category: Metabolite Pathway / Metabolic

Summary:
Cardiolipin (CL) is an important component of the inner mitochondrial membrane where it constitutes about 20% of the total lipid composition. It is essential for the optimal function of numerous enzymes that are involved in mitochondrial energy metabolism (Wikipedia). Cardiolipin biosynthesis occurs mainly in the mitochondria, but there also exists an alternative synthesis route for CDP-diacylglycerol that takes place in the endoplasmic reticulum. This second route may supplement this pathway. All membrane-localized enzymes are coloured dark green in the image. First, dihydroxyacetone phosphate (or glycerone phosphate) from glycolysis is used by the cytosolic enzyme glycerol-3-phosphate dehydrogenase [NAD(+)] to synthesize sn-glycerol 3-phosphate. Second, the mitochondrial outer membrane enzyme glycerol-3-phosphate acyltransferase esterifies an acyl-group to the sn-1 position of sn-glycerol 3-phosphate to form 1-acyl-sn-glycerol 3-phosphate (lysophosphatidic acid or LPA). Third, the enzyme 1-acyl-sn-glycerol-3-phosphate acyltransferase converts LPA into phosphatidic acid (PA or 1,2-diacyl-sn-glycerol 3-phosphate) by esterifying an acyl-group to the sn-2 position of the glycerol backbone. PA is then transferred to the inner mitochondrial membrane to continue cardiolipin synthesis. Fourth, magnesium-dependent phosphatidate cytidylyltransferase catalyzes the conversion of PA into CDP-diacylglycerol. Fifth, CDP-diacylglycerol--glycerol-3-phosphate 3-phosphatidyltransferase synthesizes phosphatidylglycerophosphate (PGP). Sixth, phosphatidylglycerophosphatase and protein-tyrosine phosphatase dephosphorylates PGP to form phosphatidylglycerol (PG). Last, cardiolipin synthase catalyzes the synthesis of cardiolipin by transferring a phosphatidyl group from a second CDP-diacylglycerol to PG. It requires a divalent metal cation cofactor.

Proteins:
Glycerol-3-phosphate dehydrogenase [NAD(+)], cytoplasmic (GPD1, P21695); 1-Acyl-sn-glycerol-3-phosphate acyltransferase epsilon (AGPAT5, Q9NUQ2); Phosphatidate cytidylyltransferase 2 (CDS2, O95674); CDP-diacylglycerol--glycerol-3-phosphate 3-phosphatidyltransferase, mitochondrial (PGS1, Q32NB8); Phosphatidylglycerophosphatase and protein-tyrosine phosphatase 1 (PTPMT1, Q8WUK0); Cardiolipin synthase (CRLS1, Q9UJA2); Glycerol-3-phosphate acyltransferase

Genes in the diagram:
GPAM

Metabolites:
Anteisopentadecanoyl-CoA; Coenzyme A; Cytidine monophosphate; Cytidine triphosphate; Dihydroxyacetone phosphate; Glycerol 3-phosphate; Hydrogen Ion; NAD; NADH; PG(16:0/16:0); Phosphate; Pyrophosphate; Stearoyl-CoA; Water

Reactions among these elements:
1. Dihydroxyacetone phosphate + NADH => Glycerol 3-phosphate + NAD; catalysed by Glycerol-3-phosphate dehydrogenase [NAD(+)], cytoplasmic (GPD1)

References:
PMID 16678169, PMID 21173190, PMID 22409430, PMID 16460752, PMID 24549054, PMID 7772607, PMID 14702039, PMID 17974005